Model Exported from COBRA Toolbox (emilpaulitz/PCM): MetaCyc:glucose and glucose-1-phosphate degradation
Organism: an organism or community that the file does not name
3 reactions and 2 genes.

- Adenosine 5-triphosphate + Glucose + H+, proton -> Adenosine 5-diphosphate + D-Glucose 6-phosphate in the chloroplast. ATP:D-glucose 6-phosphotransferase (EC 2.7.1.1, 2.7.1.2), encoded by HHK36_008644.
- beta-D-glucose 6-phosphate <-> Glucose 1-phosphate in the chloroplast. Phosphoglucomutase (EC 5.4.2.2), encoded by lcl_JABCRI010000005.1_prot_KAF8405665.1_40.
- H2O, water + D-Glucono-1,5-lactone -> D-Gluconic acid in the chloroplast. D-glucono-1,5-lactone lactonohydrolase (EC 3.1.1.17), no gene assigned. Evidence and GPR from Uniprot or BRENDA

Genes: HHK36_008644, lcl_JABCRI010000005.1_prot_KAF8405665.1_40